One subsystem of BiGGr 562_46745, a genome-scale metabolic model of Escherichia coli (genome 562.46745): 331 reactions.
The model file names no subsystems; reactions are grouped by the subsystem or pathway that their identifiers have in BiGG, VMH, KEGG or MetaCyc, so a group may be only a fragment of its pathway.

Boundary reactions, extracellular space, both ways: hydrogenphosphate; carbon dioxide; iron(3+); hydron; manganese(2+); iron(2+); D-glucopyranose; zinc(2+); magnesium(2+); cob(I)alamin(1-); calcium(2+); nickel(2+); copper(2+); selenate; cobalt(2+); water; molybdate; sulfate; ammonium; potassium(1+); sodium(1+); chloride; dioxygen; tungstate; selenite(2-).
Boundary reactions, extracellular space, leaves the system: L-methionine; L-methionine (S)-S-oxide; N-acetyl-D-glucosamine; cellobiose; (R)-carnitine; hypoxanthine; L-isoleucine zwitterion; choline; (S)-lactate; L-leucine zwitterion; D-gluconate; nitrate; L-ornithinium(1+); L-glutamine; L-proline; glycerol; D-mannopyranose; adenine; gamma-aminobutyric acid; acetate; 2-oxoglutarate(2-); L-alanine; L-argininium(1+); L-aspartate(1-); pyruvate; succinate(2-); thymidine; D-ribofuranose; L-tyrosine; cytidine; 2'-deoxycytidine; fumarate(2-); D-glucitol; L-glutamate(1-); guanine; biotinate; 1,4-butanediammonium; spermidine(3+); thymine; xanthosine; 1-(5-hydroxy-2-oxo-2,3-dihydroimidazol-4-yl)urea; uracil; L-valine zwitterion; 7H-xanthine; 2'-deoxyguanosine; aldehydo-L-arabinose; beta-D-fructofuranose; alpha-D-galactose; D-xylopyranose; 2'-deoxyuridine; formate; glycine; dihydrogen; L-lysinium(1+); L-serine; thiamine(1+); L-tryptophan zwitterion; 2'-deoxyinosine; FMN; glutathione disulfide(2-); trimethylamine N-oxide; acetaldehyde; melibiose; sucrose; alpha,alpha-trehalose; palmitoleate; (R)-lactate; myristoleate; hydrogen sulfide; glutathionate(1-); meso-2,6-diaminopimelic acid dizwitterion; N-acetyl-beta-neuraminate; adenosine 5'-monophosphate(2-); dihydroxyacetone; alpha-L-fucose; D-Methionine; L-tartrate(2-); taurine; Maltopentaose; D-glyceraldehyde; D-glucopyranuronate; NMN(-); carbamimidic acid; beta-D-fructofuranose 6-phosphate(2-); L-rhamnopyranose; tetradecanoate; glycolate; D-glucopyranose 6-phosphate(2-); 2-dehydro-3-deoxy-D-gluconate; S-methyl-L-methionine; galactarate(2-); L-idonate; 3H-indole; trans-3-coumarate; acetoacetate; N-acetyl-D-mannosamine; aldehydo-D-galacturonate; adenosine; inosine; sn-glycerol 3-phosphate(2-); butyrate; lactose; octadecanoate; nicotinate; 2'-deoxyadenosine; D-serine; alpha-D-glucosamine 6-phosphate(1-); cadaverine(2+); oleate; cyanate; D-galactonate; glycine betaine; sulfite; L-ascorbic acid; beta-alanine; agmatinium(2+); myo-inositol hexakisphosphate(12-); hydrogenphosphite; hexanoate; L-lyxopyranose; N-Acetylmuramate; decanoate; aldehydo-D-allose; octanoate; 4-(trimethylammonio)butanoate; L-xylulose; GDP(3-); GTP(4-); trimethylammonium; D-fructofuranuronate; Maltotriose; cobinamide; Aerobactin; Coprogen; methane; cobamamide; propionate; nitric oxide; Flavin adenine dinucleotide oxidized; methanol; Fe(III)dicitrate; Fe(III)hydroxamate; Ferrichrome; Fe-enterobactin; Generic ferrioxamine-Fe-III; 3'-AMP(2-); guanosine 3'-monophosphate(2-); 3'-UMP(2-); D-glycerate; (enterobacterial common antigen)x4 core oligosaccharide lipid A.
Boundary reactions, extracellular space, leaves the system: (R)-malate(2-); mercury(2+); ferroheme b(2-); methanesulfonate; 2',3'-cyclic AMP(1-); 2',3'-cyclic GMP(1-); 2',3'-cyclic UMP(1-); sulfonatoacetate; butane-1-sulfonate; ethanesulfonate; tyraminium; IMP(2-); Fe(III)hydoxamate, unloaded; 2,3-diaminopropionate; cadmium(2+); enterobactin; Ferrichrome minus Fe(III); L-cysteinylglycine zwitterion; N,N'-diacetylchitobiose; guanosine 5'-monophosphate(2-); hydrogen peroxide; uridine 5'-monophosphate(2-); pyridoxaminium(1+); fructosyllysine(1+); Phosphoethanolamine KDO(2)-lipid (A); Hepta-acylated core oligosaccharide lipid A (E. coli); ethanolaminium(1+); hexadecanoate; D-glucarate(2-); D-alanine; D-mannitol; maltose; (R)-pantothenate; L-asparagine; citrate(3-); (S)-malate(2-); nitrite; 2-ammonio-2-deoxy-D-glucopyranose; myo-inositol; L-phenylalanine zwitterion; L-threonine zwitterion; uridine; dodecanoate; D-ribofuranose 5-phosphate(2-); glycerol 2-phosphate(2-); Hepta-acylated KDO(2)-lipid (A); cytidine 5'-monophosphate(2-); Maltohexaose; cytosine; ethanol; glycerophosphatidylethanolamine; phenylacetaldehyde; L-histidine zwitterion; dimethyl sulfoxide; (S)-propane-1,2-diol; 3-phenylpropionate; N-acetyl-alpha-D-glucosamine 1-phosphate(2-); galactitol; 1-phosphonato-alpha-D-glucuronate(3-); O-phosphonato-L-threonine(2-); formaldehyde; pyridoxine; N-acetyl-alpha-D-galactosamine; sulfur dioxide; dimethyl sulfide; N-acetyl-alpha-D-galactosamine 1-phosphate(2-); hydrogen cyanide; O(4)-phosphonatotyrosine(2-); UDP-N-acetyl-alpha-D-glucosamine(2-); UDP-N-acetyl-alpha-D-galactosamine(2-); UDP-alpha-D-glucose(2-); UDP-alpha-D-galactose(2-); UDP-alpha-D-glucuronate(3-); 1,4-alpha-D-glucan; O-phosphonato-L-serine(2-); 5'-xanthylate(2-); 2'-deoxyadenosine 5'-monophosphate(2-); 2'-deoxyinosine 5'-phosphate(2-); isethionate; arsenite(3-); thiocyanate; Ferric 2,3-dihydroxybenzoylserine; Ferroxamine minus Fe(3); choline alfoscerate; sn-glycero-3-phosphoglycerol(1-); 1-(sn-glycero-3-O-phosphonato)-1D-myo-inositol; sn-glycero-3-phosphoserine(1-); 2-phenylethanaminium; 3,4-dihydroxyphenylacetaldehyde; L-cysteine zwitterion; guanosine; orotate; 2-(alpha-D-mannosyl)-D-glycerate; L-methionine (R)-S-oxide; 2'-deoxyguanosine 5'-monophosphate(2-); (4-hydroxyphenyl)acetaldehyde; 3-(3-hydroxyphenyl)propanoate; alpha-D-mannose 6-phosphate(2-); Thiosulfate; dinitrogen oxide; Maltotetraose; D-alanyl-D-alanine zwitterion; dTMP(2-); (R)-lipoic acid; pyridoxal; D-glucopyranose 1-phosphate(2-); L-prolinylglycine zwitterion; beta-D-galactose; dUMP(2-); (R)-propane-1,2-diol; superoxide; alpha-D-galactose 1-phosphate(2-); 2'-deoxycytosine 5'-monophosphate(2-); 2',3'-cyclic CMP(1-); 3'-CMP(2-); 7H-purine-2,6,8-triol; shikimate; Coprogen unloaded (no Fe(III)); silver(1+); D-cysteine zwitterion; O-acetyl-L-serine; copper(1+); aerobactinate(3-); dopaminium(1+); D-tartrate(2-); L-galactonate; L-homoserine; (S)-carnitine; L-alanine-D-glutamate-meso-2,6-diaminoheptanedioate-D-alanine; 5-dehydro-D-gluconate; L-alanine-D-glutamate-meso-2,6-diaminoheptanedioate; psicosyllysine(1+); N-Acetyl-D-glucosamine(anhydrous)N-Acetylmuramic acid; propanal; L-alanyl-D-glutamate(1-); S-methyl-5-thio-D-ribofuranose; L-alanyl-L-glutamate(1-); tetracycline zwitterion; minocycline zwitterion; hydroquinone O-beta-D-glucopyranoside; D-xylonate; (2R,4S)-2-methyltetrahydrofuran-2,3,3,4-tetrol; doxorubicin; 3-sulfopropanediol(1-); caesium(1+); Fusidic acid; methylphosphonate(1-); chloramphenicol; novobiocin; 2-deoxy-D-glucopyranose.
Boundary reactions, extracellular space, leaves the system: 6-sulfo-alpha-D-quinovose(1-); N-(4-aminobenzoyl)-L-glutamate; rifampicin; 1-O-methyl-Beta-D-glucuronate; (-)-quinic acid; 3-hydroxypropionate.

Subsystem: Extracellular exchange